Arginine and proline metabolism - Lacinutrix sp. WUR7
KEGG pathway lacw00330
Organism: Lacinutrix sp. WUR7 (Prokaryotes > Bacteria > Bacteroidota > Lacinutrix)
Projected from a reference pathway through KEGG orthologs, so not all of it need apply to this organism.
Only part of this genome's gene assignments is listed here.
Class: Metabolism > Amino acid metabolism

[Proline metabolism (module M00972, complete in this genome)]
1. L-Ornithine <=> L-Glutamate 5-semialdehyde. L-Ornithine + 2-Oxoglutarate <=> L-Glutamate 5-semialdehyde + L-Glutamate (R00667, EC 2.6.1.13). Catalysed by ornithine--oxo-acid transaminase: rocD (FG167_15180).
2. L-Glutamate 5-semialdehyde <=> (S)-1-Pyrroline-5-carboxylate. L-Glutamate 5-semialdehyde <=> (S)-1-Pyrroline-5-carboxylate + H2O (R03314). Non-enzymatic.
3. (S)-1-Pyrroline-5-carboxylate <=> L-Proline. L-Proline + NAD+ <=> (S)-1-Pyrroline-5-carboxylate + NADH + H+ (R01248, EC 1.5.1.2). Catalysed by pyrroline-5-carboxylate reductase: proC (FG167_08170). Alternatively: L-Proline + NADP+ <=> (S)-1-Pyrroline-5-carboxylate + NADPH + H+ (R01251, EC 1.5.1.2). Catalysed by pyrroline-5-carboxylate reductase: proC.
4. L-Proline => (S)-1-Pyrroline-5-carboxylate. Reaction R01253.

[Further reactions]
L-Glutamate 5-semialdehyde => L-Glutamate. L-Glutamate 5-semialdehyde + NADP+ + H2O <=> L-Glutamate + NADPH + H+ (R13148, EC 1.2.1.88). Catalysed by 1-pyrroline-5-carboxylate dehydrogenase: pruA (FG167_02595).
N1-(3-Aminopropyl)agmatine => Urea + Spermidine. N1-(3-Aminopropyl)agmatine + H2O <=> Spermidine + Urea (R10347, EC 3.5.3.24). Catalysed by N1-aminopropylagmatine ureohydrolase: speB (FG167_03250).
L-Glutamate 5-semialdehyde => L-Glutamate. L-Glutamate 5-semialdehyde + NAD+ + H2O <=> L-Glutamate + NADH + H+ (R00245, EC 1.2.1.88). Catalysed by 1-pyrroline-5-carboxylate dehydrogenase: pruA.
(S)-1-Pyrroline-5-carboxylate => L-Glutamate. (S)-1-Pyrroline-5-carboxylate + NAD+ + 2 H2O <=> L-Glutamate + NADH + H+ (R00707, EC 1.2.1.88). Catalysed by 1-pyrroline-5-carboxylate dehydrogenase: pruA.
L-1-Pyrroline-3-hydroxy-5-carboxylate => Hydroxyproline. Hydroxyproline + NAD+ <=> L-1-Pyrroline-3-hydroxy-5-carboxylate + NADH + H+ (R03291, EC 1.5.1.2). Catalysed by pyrroline-5-carboxylate reductase: proC.
L-1-Pyrroline-3-hydroxy-5-carboxylate => Hydroxyproline. Hydroxyproline + NADP+ <=> L-1-Pyrroline-3-hydroxy-5-carboxylate + NADPH + H+ (R03293, EC 1.5.1.2). Catalysed by pyrroline-5-carboxylate reductase: proC.
L-4-Hydroxyglutamate semialdehyde => L-erythro-4-Hydroxyglutamate. L-erythro-4-Hydroxyglutamate + NADH + H+ <=> L-4-Hydroxyglutamate semialdehyde + NAD+ + H2O (R05051, EC 1.2.1.88). Catalysed by 1-pyrroline-5-carboxylate dehydrogenase: pruA.
L-1-Pyrroline-3-hydroxy-5-carboxylate => L-erythro-4-Hydroxyglutamate. L-1-Pyrroline-3-hydroxy-5-carboxylate + NAD+ + 2 H2O <=> L-erythro-4-Hydroxyglutamate + NADH + H+ (R04444, EC 1.2.1.88). Catalysed by 1-pyrroline-5-carboxylate dehydrogenase: pruA.
L-1-Pyrroline-3-hydroxy-5-carboxylate => L-erythro-4-Hydroxyglutamate. L-1-Pyrroline-3-hydroxy-5-carboxylate + NADP+ + 2 H2O <=> L-erythro-4-Hydroxyglutamate + NADPH + H+ (R04445, EC 1.2.1.88). Catalysed by 1-pyrroline-5-carboxylate dehydrogenase: pruA.

[Modules complete in this genome]
Proline metabolism (M00972)
